One subsystem of AGORA2 Bacillus cereus BAG2O 3, a genome-scale metabolic model of Bacillus cereus BAG2O 3, version 2.01: 3 reactions and 4 genes.

1. RE3351C
   5-Hydroxyisourate + H2O <-> (R)-Allantoin + CO2  (cytosol)

2. triphosphoribosyl-dephospho-CoA synthase
   ATP + Dephospho-CoA + H+ <-> Adenine + 2-(5-triphosphoribosyl)-3-dephospho-CoA  (cytosol)
   Genes: ICS_RS01275 or WP_000517539.1 or ICS_RS08500

3. Peptide-methionine thioredoxin-disulfide S-oxidoreductase
   H2O + Peptide-L-methionine + Oxidized thioredoxin <-> Peptide-L-methionine (R)-S-oxide + Reduced thioredoxin  (cytosol)
   Genes: ICS_RS00680

Subsystem: Others